KBase model GCF_001685435.2: Propanoate metabolism
Organism: Salimicrobium jeotgali
10 reactions and 9 genes.
The model file names no subsystems; reactions are grouped by the subsystem or pathway that their identifiers have in BiGG, VMH, KEGG or MetaCyc, so a group may be only a fragment of its pathway.

reaction | equation | compartment | EC | gene rule | PMID
(2S,3R)-3-hydroxybutane-1,2,3-tricarboxylate pyruvate-lyase (succinate-forming) | Methylisocitrate <=> Pyruvate + Succinate | cytosol | 4.1.3.30 | AAV35_RS03795 | -
glycerone-phosphate phosphate-lyase (methylglyoxal-forming) | Glycerone-phosphate => Phosphate + 2-Oxopropanal | cytosol | 4.2.3.3 | AAV35_RS06280 | -
ATP:propanoate adenylyltransferase | PPi + Propionyladenylate => ATP + Propionate | cytosol | 6.2.1.1, 6.2.1.17 | AAV35_RS13710 | -
Propanoate:CoA ligase (ADP-forming) | ATP + CoA + Propionate <=> ADP + Phosphate + Propionyl-CoA | cytosol | 6.2.1.13 | AAV35_RS13710 | -
propanoyl-CoA:oxaloacetate C-propanoyltransferase (thioester-hydrolysing, 1-carboxyethyl-forming) | H2O + Oxaloacetate + Propionyl-CoA => CoA + H+ + 2-Methylcitrate | cytosol | 2.3.3.5, 4.1.3.31 | AAV35_RS03805 | -
2-Hydroxybutane-1,2,3-tricarboxylate hydro-lyase | 2-Methylcitrate <=> H2O + cis-2-Methylaconitate | cytosol | 4.2.1.79 | AAV35_RS03800 | -
(2S,3R)-3-Hydroxybutane-1,2,3-tricarboxylate hydro-lyase | Methylisocitrate <=> H2O + cis-2-Methylaconitate | cytosol | 4.2.1.99 | AAV35_RS06730 | -
propanoyl-CoA:phosphate propanoyltransferase | Phosphate + Propionyl-CoA <=> CoA + Propionyl phosphate | cytosol | 2.3.1.-, 2.3.1.222, 2.3.1.8 | AAV35_RS05865 and AAV35_RS02110 | -
ATP:propanoate phosphotransferase | ATP + Propionate <=> ADP + Propionyl phosphate | cytosol | 2.7.2.1, 2.7.2.15 | AAV35_RS04630 | -
Propionyladenylate:CoA propionyltransferase | CoA + Propionyladenylate => AMP + H+ + Propionyl-CoA | cytosol | 6.2.1.1, 6.2.1.17 | AAV35_RS13710 | -

Genes: AAV35_RS03805, AAV35_RS03795, AAV35_RS06280, AAV35_RS05865, AAV35_RS02110, AAV35_RS13710, AAV35_RS03800, AAV35_RS04630, AAV35_RS06730